Heme degradation in Homo sapiens
Subsystem of ecModel_batch (SysBioChalmers/EnzymeConstrained_humanModels), a genome-scale metabolic model of Homo sapiens. It holds 5 reactions and 2 genes.

1. Heme Oxygenase 1 (arm) (arm_HOXG)
   5 H+ + heme + 3 NADPH + 3 O2 → pmet_HOXG  (cytosol)
   Genes: HMOX1 or HMOX2

2. Heme Oxygenase 1 (No1) (HOXGNo1)
   pmet_HOXG [cytosol] + 0.0047646 prot_P09601 [extracellular] → biliverdin [cytosol] + CO [cytosol] + Fe2+ [cytosol] + 3 H2O [cytosol] + 3 NADP+ [cytosol]
   Genes: HMOX1

3. Heme Oxygenase 1 (No2) (HOXGNo2)
   pmet_HOXG [cytosol] + 0.0047646 prot_P30519 [extracellular] → biliverdin [cytosol] + CO [cytosol] + Fe2+ [cytosol] + 3 H2O [cytosol] + 3 NADP+ [cytosol]
   Genes: HMOX2

4. UDP-Glucuronosyltransferase 1-10 Precursor, Cytosol (UGT1A10c)
   bilirubin + UDP-glucuronate → bilirubin-monoglucuronoside + UDP  (cytosol)

5. UDP-Glucuronosyltransferase 1-10 Precursor, Cytosol (reversible) (UGT1A10c_REV)
   bilirubin-monoglucuronoside + UDP → bilirubin + UDP-glucuronate  (cytosol)